One subsystem of Path2Models BMID000000140548, a genome-scale metabolic model of Staphylococcus pseudintermedius (strain HKU10-03): 2 reactions and 1 gene.
The model assigns no subsystems; reactions are grouped by the KEGG pathway of their KEGG reaction, so a group may be only a fragment of its pathway. Arrows are two-way because the pipeline did not curate directions.

- 2 H(+) + NADH(2-) + salicylate + dioxygen <=> CO(2) + catechol + H2O + NAD(+) in the intracellular. salicylate,NADH:oxygen oxidoreductase (1-hydroxylating, decarboxylating) (EC 1.14.13.1), encoded by MetaCyc_GH0P_2043_MONOMER.
- 2 H(+) + NADH(2-) + dioxygen + 4-methylsalicylate <=> CO(2) + H2O + NAD(+) + 4-methylcatechol in the intracellular. salicylate,NADH:oxygen oxidoreductase (1-hydroxylating,decarboxylating) (EC 1.14.13.1), encoded by MetaCyc_GH0P_2043_MONOMER.

Subsystem: Naphthalene degradation